Pseudomonas_fluorescens_SBW25_SEED_model (auz107/DS_Lab): Lipopolysaccharide biosynthesis
Organism: Pseudomonas fluorescens
13 reactions and 12 genes.
The model file names no subsystems; reactions are grouped by the subsystem or pathway that their identifiers have in BiGG, VMH, KEGG or MetaCyc, so a group may be only a fragment of its pathway.

1. 3 Hydroxytetradecanoly acyl carrier protein UDP N acetyl (rxn06729_c0), EC 2.3.1.129
   HMA + UDP-N-acetylglucosamine → ACP + UDP-3-O-(beta-hydroxymyristoyl)-N-acetylglucosamine  (cytosol_0)
   Genes: kb|g.392.peg.592

2. UDP-3-O-acetylglucosamine deacetylase (rxn03146_c0), EC 3.5.1.-
   H2O + UDP-3-O-(beta-hydroxymyristoyl)-N-acetylglucosamine ⇌ UDP-3-O-(beta-hydroxymyristoyl)-D-glucosamine + Acetate  (cytosol_0)
   Genes: kb|g.392.peg.22

3. UDP-3-O-(3-hydroxymyristoyl)glucosamine acyltransferase (rxn06723_c0), EC 2.3.1.-
   HMA + UDP-3-O-(beta-hydroxymyristoyl)-D-glucosamine → ACP + H+ + UDP-2,3-bis(3-hydroxytetradecanoyl)glucosamine  (cytosol_0)
   Genes: kb|g.392.peg.766

4. UDP-2,3-bis(3-hydroxytetradecanoyl)-beta-D-glucosamine:2,3-bis-(3- (rxn03159_c0), EC 2.4.1.182
   Lipid X + UDP-2,3-bis(3-hydroxytetradecanoyl)glucosamine ⇌ UDP + Lipid A disaccharide  (cytosol_0)
   Genes: kb|g.392.peg.709

5. ATP:2,3,2',3'-tetrakis(3-hydroxytetradecanoyl)-D-glucosaminyl-beta- (rxn03181_c0), EC 2.7.1.130
   ATP + Lipid A disaccharide ⇌ Lipid IV(A) + ADP  (cytosol_0)
   Genes: kb|g.392.peg.3344

6. 2-Dehydro-3-deoxy-D-octonate-8-phosphate (rxn02331_c0), EC 2.5.1.55
   H2O + Phosphoenolpyruvate + D-Arabinose5-phosphate → H+ + Phosphate + 3-Deoxy-D-manno-octulosonate8-phosphate  (cytosol_0)
   Genes: kb|g.392.peg.264

7. 3-Deoxy-D-manno-octulosonate-8-phosphate 8-phosphohydrolase (rxn02404_c0), EC 3.1.3.45
   H2O + 3-Deoxy-D-manno-octulosonate8-phosphate → H+ + Phosphate + KDO  (cytosol_0)
   Genes: kb|g.392.peg.114

8. CTP:3-deoxy-D-manno-octulosonate cytidylyltransferase (rxn02405_c0), EC 2.7.7.38
   KDO + CTP → PPi + CMP-KDO  (cytosol_0)
   Genes: kb|g.392.peg.3135

9. Endotoxin Synthesis (lauroyl transferase) (rxn06865_c0), EC 2.3.1.-
   Dodecanoyl-ACP + kdo2-lipid iva → ACP + Lauroyl-KDO2-lipid IV(A)  (cytosol_0)
   Genes: kb|g.392.peg.3712

10. sedoheptulose 7-phosphate isomerase (rxn03917_c0), EC 5.-.-.-
   Sedoheptulose7-phosphate ⇌ D-Glycero-D-manno-heptose7-phosphate  (cytosol_0)
   Genes: kb|g.392.peg.698

11. D-glycero-D-manno-heptose 7-phosphate kinase (rxn03918_c0), EC 2.7.-.-
   ATP + D-Glycero-D-manno-heptose7-phosphate ⇌ D-Glycero-D-manno-heptose1-7-bisphosphate + ADP  (cytosol_0)
   Genes: kb|g.392.peg.5281

12. D-glycero-D-manno-heptose 1,7-bisphosphate phosphatase (rxn03919_c0), EC 3.1.-.-
   H2O + D-Glycero-D-manno-heptose1-7-bisphosphate → H+ + Phosphate + D-Glycero-D-manno-heptose1-phosphate  (cytosol_0)
   Genes: kb|g.392.peg.1605

13. D-glycero-D-manno-hepose 1-phosphate adenyltransferase (rxn03916_c0), EC 2.7.-.-
   ATP + D-Glycero-D-manno-heptose1-phosphate ⇌ ADP-D-glycero-D-manno-heptose + PPi  (cytosol_0)
   Genes: kb|g.392.peg.5281

Genes: kb|g.392.peg.592, kb|g.392.peg.264, kb|g.392.peg.114, kb|g.392.peg.5281, kb|g.392.peg.709, kb|g.392.peg.3712, kb|g.392.peg.1605, kb|g.392.peg.3135, kb|g.392.peg.22, kb|g.392.peg.3344, kb|g.392.peg.698, kb|g.392.peg.766